One subsystem of Gut microbiome atlas model msp_0123, a genome-scale metabolic model of Prevotella sp. CAG:520 (metagenomic species pangenome msp_0123): 18 reactions.
The model file names no subsystems; reactions are grouped by the subsystem or pathway that their identifiers have in BiGG, VMH, KEGG or MetaCyc, so a group may be only a fragment of its pathway.

reaction | equation | compartment | EC | gene rule | PMID
beta-D-Glucoside glucohydrolase | H2O + CELB -> 2 beta-D-Glucose | cytosol | 3.2.1.21 | - | -
1,4-beta-D-Glucan glucohydrolase | H2O + CELB -> 2 D-Glucose | cytosol | 3.2.1.74, 3.2.1.21 | - | -
Amylomaltase (maltotriose) | Maltose + Amylotriose <-> D-Glucose + Maltotetraose | cytosol | 2.4.1.25 | - | -
Amylomaltase (maltotetraose) | Maltose + Maltotetraose <-> D-Glucose + Maltopentaose | cytosol | 2.4.1.25 | - | -
Amylomaltase (maltopentaose) | Maltose + Maltopentaose <-> D-Glucose + Maltohexaose | cytosol | 2.4.1.25 | - | -
alpha,alpha-Trehalose-6-phosphate phosphoglucohydrolase | H2O + Trehalose 6-phosphate -> D-Glucose + D-glucose-6-phosphate | cytosol | 3.2.1.122, 3.2.1.93 | - | -
UDP-D-glucuronate carboxy-lyase | H+ + UDPglucuronate <-> CO2 + UDP-xylose | cytosol | 4.1.1.35 | - | -
UDPglucuronate 4-epimerase | UDPglucuronate <-> UDPgalacturonate | cytosol | 5.1.3.6 | - | -
beta-D-Glucose 1-phosphate 1,6-phosphomutase | beta-D-Glucose 1-phosphate <-> beta-D-Glucose 6-phosphate | cytosol | 5.4.2.6 | - | -
Sucrose 6-phosphate fructohydrolase | H2O + 6-Phosphosucrose -> D-glucose-6-phosphate + D-Fructose | cytosol | 3.2.1.26 | - | -
Dextrin 6-alpha-D-glucanohydrolase | H2O + Starch -> D-Glucose + Amylose | cytosol | 3.2.1.33 | - | -
1,4-alpha-D-Glucan:orthophosphate alpha-D-glucosyltransferase | Phosphate + H+ + Starch <-> Glucose-1-phosphate + Amylose | cytosol | 2.4.1.1 | - | -
ATP:alpha-D-glucose-1-phosphate adenyltransferase | ATP + Glucose-1-phosphate <-> PPi + ADPglucose | cytosol | 2.7.7.27 | - | -
Cyclomaltodextrin dextrin-hydrolase (decyclizing) | H2O + Cyclomaltodextrin -> Maltodextrin | cytosol | 3.2.1.54 | - | -
D-Glucoside glucohydrolase | H2O + D-Glucoside -> D-Glucose + ROH | cytosol | 3.2.1.21 | - | -
1,4-alpha-D-Glucan maltohydrolase | Starch -> 4 D-Glucose + Maltose | cytosol | 3.2.1.2 | - | -
alpha-D-Glucoside glucohydrolase | H2O + Maltose -> 2 D-Glucose | cytosol | 3.2.1.20 | - | -
Maltose alpha-D-glucosylmutase | Maltose <-> TRHL | cytosol | 5.4.99.16 | - | -

Subsystem: Starch and sucrose metabolism